A KEGG organism pathway
Organism: Xanthomonas oryzae pv. oryzicola CFBP7342 (Prokaryotes > Bacteria > other Gammaproteobacteria > Xanthomonas)
Derived from the reference map by orthology, which does not show that the pathway is active here.
Only part of this genome's gene assignments is listed here.

[Genes]
* BE73_19835: diacylglycerol kinase [K00287; EC 1.5.1.3]
* BE73_07250: homocysteine methyltransferase [K00547; EC 2.1.1.10]
* BE73_19845: thymidylate synthase [K00560; EC 2.1.1.45]
* glyA (BE73_20360): serine hydroxymethyltransferase [K00600; EC 2.1.2.1]
* BE73_18410: 5-formyltetrahydrofolate cyclo-ligase [K01934; EC 6.3.3.2]

Name of this pathway: Folate transport and metabolism - Xanthomonas oryzae pv. oryzicola CFBP7342
KEGG pathway xoz04981
Class: Organismal Systems > Digestive system
